One subsystem of Path2Models BMID000000141310, a genome-scale metabolic model of Propionibacterium acnes (strain KPA171202 / DSM 16379): 16 reactions and 25 genes.
The model assigns no subsystems; reactions are grouped by the KEGG pathway of their KEGG reaction, so a group may be only a fragment of its pathway. Arrows are two-way because the pipeline did not curate directions.

1. 1-Acyl-sn-glycero-3-phosphoethanolamine aldehydohydrolase, EC 3.1.1.5
   H2O + 1-acyl-sn-glycero-3-phosphoethanolamine <=> H(+) + sn-glycero-3-phosphoethanolamine zwitterion + fatty acid anion  (intracellular)
   Genes: PPA0594

2. L-2-Lysophosphatidylethanolamine aldehydohydrolase, EC 3.1.1.5
   H2O + 2-acyl-sn-glycero-3-phosphoethanolamine <=> sn-glycero-3-phosphoethanolamine zwitterion + fatty acid anion  (intracellular)
   Genes: PPA0594

3. R02744, EC 3.1.1.5
   H2O + 2-acylglycerophosphocholine <=> H(+) + L-alpha-glycerophosphocholine + fatty acid anion  (intracellular)
   Genes: PPA0594 or MetaCyc_GHO9_1450_MONOMER or MetaCyc_GHO9_1981_MONOMER or MetaCyc_GHO9_2149_MONOMER or MetaCyc_GHO9_602_MONOMER

4. 1-Acyl-sn-glycero-3-phosphocholine acylhydrolase, EC 3.1.1.4, 3.1.1.5
   H2O + 1-acylglycerophosphocholine <=> L-alpha-glycerophosphocholine + fatty acid anion  (intracellular)
   Genes: PPA0594

5. sn-Glycero-3-phosphocholine glycerophosphohydrolase, EC 3.1.4.2, 3.1.4.46
   H2O + L-alpha-glycerophosphocholine <=> H(+) + sn-glycerol 3-phosphate(2-) + choline  (intracellular)
   Genes: PPA1224 or PPA1839

6. sn-Glycero-3-phosphoethanolamine glycerophosphohydrolase, EC 3.1.4.2, 3.1.4.46
   H2O + sn-glycero-3-phosphoethanolamine zwitterion <=> H(+) + ethanolamine + sn-glycerol 3-phosphate(2-)  (intracellular)
   Genes: PPA1224 or PPA1839

7. sn-Glycerol-3-phosphate:NAD+ 2-oxidoreductase, EC 1.1.1.261, 1.1.1.8, 1.1.1.94
   H(+) + NADH(2-) + glycerone phosphate <=> sn-glycerol 3-phosphate(2-) + NAD(+)  (intracellular)
   Genes: PPA2315

8. sn-Glycerol-3-phosphate:NADP+ 2-oxidoreductase, EC 1.1.1.261, 1.1.1.94
   H(+) + NADPH + glycerone phosphate <=> NADP(+) + sn-glycerol 3-phosphate(2-)  (intracellular)
   Genes: PPA2315 or MetaCyc_GHO9_2326_MONOMER

9. sn-Glycerol-3-phosphate:(acceptor) 2-oxidoreductase, EC 1.1.5.3, 1.1.99.5
   H(+) + sn-glycerol 3-phosphate(2-) + FAD <=> H(+) + FADH2 + glycerone phosphate  (intracellular)
   Genes: PPA2248 or PPA2249 or PPA2250

10. CDP-diacylglycerol:sn-glycerol-3-phosphate 3-phosphatidyltransferase, EC 2.7.8.5
   H(+) + CMP + 3-(3-sn-phosphatidyl)-sn-glycerol 1-phosphate <=> a CDP-diacylglycerol + sn-glycerol 3-phosphate(2-)  (intracellular)
   Genes: PPA1007 or PPA1078 or PPA1079 or MetaCyc_GHO9_1017_MONOMER or MetaCyc_GHO9_1089_MONOMER or MetaCyc_GHO9_1090_MONOMER

11. CTP:phosphatidate cytidyltransferase, EC 2.7.7.41
   H(+) + diphosphate(3-) + a CDP-diacylglycerol <=> H(+) + a 1,2-diacylglycerol-3-phosphate + CTP(3-)  (intracellular)
   Genes: PPA1517 or MetaCyc_GHO9_1539_MONOMER

12. acyl-CoA:1-acyl-sn-glycerol-3-phosphate 2-O-acyltransferase, EC 2.3.1.51
   a 1,2-diacylglycerol-3-phosphate + CoA <=> 1-acyl-sn-glycerol 3-phosphate + acyl-CoA  (intracellular)
   Genes: PPA0724 or PPA2237 or MetaCyc_GHO9_2246_MONOMER

13. acyl-CoA:sn-glycerol-3-phosphate 1-O-acyltransferase, EC 2.3.1.15
   CoA + 1-acyl-sn-glycerol 3-phosphate <=> acyl-CoA + sn-glycerol 3-phosphate(2-)  (intracellular)

14. CDP-diacylglycerol:phosphatidylglycerol 3-phosphatidyltransferase, EC 2.7.8.-, 2.7.8.5
   H(+) + CMP + a cardiolipin <=> a CDP-diacylglycerol + sn-glycerol 3-phosphate(2-)  (intracellular)
   Genes: PPA1761 or MetaCyc_GHO9_1779_MONOMER

15. R07390, EC 2.7.8.-
   alditol + a cardiolipin <=> 2 sn-glycerol 3-phosphate(2-)  (intracellular)
   Genes: PPA1761 or MetaCyc_GHO9_1779_MONOMER

16. Phosphatidylglycerophosphate phosphohydrolase, EC 3.1.3.27
   H2O + 3-(3-sn-phosphatidyl)-sn-glycerol 1-phosphate <=> sn-glycerol 3-phosphate(2-) + phosphate  (intracellular)

Genes: PPA0724, PPA2237, MetaCyc_GHO9_2246_MONOMER, PPA1224, PPA1839, PPA2315, MetaCyc_GHO9_2326_MONOMER, PPA2248, PPA2249, PPA2250, PPA0594, PPA1517, MetaCyc_GHO9_1539_MONOMER, MetaCyc_GHO9_1450_MONOMER, MetaCyc_GHO9_1981_MONOMER, MetaCyc_GHO9_2149_MONOMER, MetaCyc_GHO9_602_MONOMER, PPA1007, PPA1078, PPA1079, MetaCyc_GHO9_1017_MONOMER, MetaCyc_GHO9_1089_MONOMER, MetaCyc_GHO9_1090_MONOMER, PPA1761, MetaCyc_GHO9_1779_MONOMER

Subsystem: Glycerophospholipid metabolism